Lactobacillus paracasei subsp. paracasei Lpp17 (Tjmoutinho/Lactobacillus): Arginine and proline metabolism
Organism: Lacticaseibacillus paracasei subsp. paracasei Lpp17
11 reactions and 10 genes.
The model file names no subsystems; reactions are grouped by the subsystem or pathway that their identifiers have in BiGG, VMH, KEGG or MetaCyc, so a group may be only a fragment of its pathway.

reaction | equation | compartment | EC | gene rule | PMID
rxn00179_c: ATP:L-glutamate 5-phosphotransferase | ATP + L-Glutamate ⇌ ADP + L-Glutamyl 5-phosphate | cytosol | 2.7.2.11 | 1256220_._3_._peg_._60 | -
rxn02373_c: L-glutamate-5-semialdehyde:NADP+ 5-oxidoreductase (phosphorylating) | NADPH + H+ + L-Glutamyl 5-phosphate → NADP + Phosphate + L-Glutamate5-semialdehyde | cytosol | 1.2.1.41 | 1256220_._3_._peg_._61 or 1256220_._3_._peg_._62 | -
rxn02374_c: L-glutamate 5-semialdehyde dehydratase (spontaneous) | L-Glutamate5-semialdehyde → H2O + H+ + 1-Pyrroline-5-carboxylate | cytosol | - | - | -
rxn00931_c: L-Proline:NADP+ 5-oxidoreductase | NADP + L-Proline ⇌ NADPH + 2 H+ + 1-Pyrroline-5-carboxylate | cytosol | 1.5.1.2 | 1256220_._3_._peg_._2058 | -
rxn00929_c: L-Proline:NAD+ 5-oxidoreductase | NAD + L-Proline ⇌ NADH + 2 H+ + 1-Pyrroline-5-carboxylate | cytosol | 1.5.1.2 | 1256220_._3_._peg_._2058 | -
rxn05127_c: gamma-glutamyl-gamma aminobutyric acid dehydrogenase | H2O + NADP + gamma-glutamyl-gamma-butyraldehyde → NADPH + 2 H+ + gamma-Glutamyl-GABA | cytosol | 1.2.1.- | 1256220_._3_._peg_._974 | -
rxn01851_c: 4-aminobutanal:NAD+ 1-oxidoreductase | H2O + NAD + 4-Aminobutanal → NADH + 2 H+ + GABA | cytosol | 1.2.1.-, 1.2.1.19, 1.2.1.3 | 1256220_._3_._peg_._974 or 1256220_._3_._peg_._1257 | -
rxn01461_c: L-Arginine:4-aminobutanoate amidinotransferase | L-Arginine + GABA ⇌ Ornithine + 4-Guanidinobutanoate | cytosol | 2.1.4.1 | 1256220_._3_._peg_._1919 | -
rxn00470_c: L-ornithine carboxy-lyase (putrescine-forming) | Ornithine + H+ → CO2 + Putrescine | cytosol | 4.1.1.17 | 1256220_._3_._peg_._1533 or 1256220_._3_._peg_._971 | -
rxn00471_c: L-ornithine ammonia-lyase (cyclizing; L-proline-forming) | Ornithine ⇌ NH3 + L-Proline | cytosol | 4.3.1.12 | 1256220_._3_._peg_._93 | -
rxn05126_c: rxn05126 | H2O + NAD + gamma-glutamyl-gamma-butyraldehyde → NADH + 2 H+ + gamma-Glutamyl-GABA | cytosol | 1.2.1.- | 1256220_._3_._peg_._974 | -